# Dioxin degradation - Paenibacillus mucilaginosus 3016
KEGG pathway pmq00621
Organism: Paenibacillus mucilaginosus 3016 (Prokaryotes > Bacteria > Bacilli > Paenibacillus)
Genes are placed on KEGG's reference pathway by orthology. The organism may not use every step.
Class: Metabolism > Xenobiotics biodegradation and metabolism

Reactions:
* 4-Hydroxy-2-oxopentanoate => Pyruvate + Acetaldehyde. Acetaldehyde + Pyruvate <=> 4-Hydroxy-2-oxopentanoate (R00750, EC 4.1.3.39). Catalysed by 4-hydroxy 2-oxovalerate aldolase: PM3016_446.
* 2-Hydroxymuconate <=> gamma-Oxalocrotonate (R03966, EC 5.3.2.6). Catalysed by 4-oxalocrotonate tautomerase: PM3016_1679.
